6D02 (sirno/niche_expansion_data): genome-scale metabolic model of an organism or community that the file does not name
File 6D02.xml in the GitHub repository sirno/niche_expansion_data.
Description: This model was built with CarveMe version 1.2.2

The model has 2116 reactions, 1537 metabolites and 845 genes. Metabolites by compartment: cytosol 912, periplasm 356, extracellular space 269.
The model file names no subsystems; reactions are grouped by the subsystem or pathway that their identifiers have in BiGG, VMH, KEGG or MetaCyc, so a group may be only a fragment of its pathway.

Subsystems (reactions, genes):
- Exchange and demand reactions: 264, 0
- Transport, Outer Membrane Porin: 210, 7
- Glycerophospholipid metabolism: 163, 17
- Transport, Inner Membrane: 154, 63
- Cofactor and Prosthetic Group Biosynthesis: 146, 137
- Cell Envelope Biosynthesis: 122, 48
- Nucleotide Salvage Pathway: 116, 65
- Transport: 81, 57
- Alternate Carbon Metabolism: 75, 51
- Membrane Lipid Metabolism: 63, 37
- Lipopolysaccharide Biosynthesis / Recycling: 63, 32
- Inorganic Ion Transport and Metabolism: 44, 35
- Transport, Outer Membrane: 39, 15
- Arginine and proline metabolism: 33, 31
- Transport, extracellular: 32, 24
- Murein Recycling: 27, 19
- Purine and Pyrimidine Biosynthesis: 23, 24
- Oxidative Phosphorylation: 22, 41
- Reactions with no subsystem: 22, 17
- Valine, leucine, and isoleucine metabolism: 20, 16
- Tyrosine, Tryptophan, and Phenylalanine Metabolism: 20, 23
- Methionine Metabolism: 18, 14
- Glycolysis / Gluconeogenesis: 15, 23
- Histidine metabolism: 14, 15
- Fatty acid synthesis: 14, 3
- PHAs Metabolism: 14, 1
- Pentose phosphate pathway: 14, 11
- Cysteine Metabolism: 13, 33
- Threonine and Lysine Metabolism: 13, 18
- Murein Biosynthesis: 12, 8
- Amino acids and related molecules: 12, 4
- Aromatic Compounds Degradation, Toluene Pathway: 11, 1
- Folate Metabolism: 11, 12
- Citric Acid Cycle: 10, 15
- Glycine and Serine Metabolism: 10, 12
- Membrane Metabolism: 10, 2
- Pyruvate metabolism: 9, 13
- Tyrosine metabolism: 7, 4
- Nitrogen metabolism: 7, 4
- Alanine and Aspartate Metabolism: 7, 9
- Valine, leucine and isoleucine degradation: 7, 4
- Lysine metabolism: 6, 4
- Fatty Acid Metabolism: 6, 5
- Anaplerotic Reactions: 6, 8
- Aromatic Compounds Degradation, B Ketoadipate pathway: 5, 1
- Aromatic Compound degradation: 5, 2
- Glutamate metabolism: 5, 6
- 4 hydroxyphenylacetate catabolism: 4, 1
- Lipids: 4, 4
- Sulfur metabolism: 4, 3
- Methylglyoxal Metabolism: 4, 6
- NAD Metabolism: 4, 1
- Aromatic Acid Breakdown: 3, 3
- Propanoate metabolism: 3, 2
- Butanoate metabolism: 3, 3
- ATP-driven transport: 3, 5
- Respiratory chain: 3, 2
- Nucleotides: 3, 3
- Carbohydrates and related molecules: 3, 1
- Glycine, serine, alanine, and threonine metabolism: 3, 2
- Fatty Acid Degradation: 2, 2
- Thiamine metabolism: 2, 0
- Glycerolipid metabolism: 2, 3
- Other Amino Acid Metabolism: 2, 2
- Energy Metabolism: 2, 1
- Riboflavin metabolism: 2, 2
- Glyoxylate and dicarboxylate metabolism: 2, 2
- Calvin cycle/Pentose phosphate pathway: 2, 2
- Glutathione metabolism: 2, 2
- Central Metabolism: 2, 3
- Biomass and maintenance functions: 2, 3
- Gluconeogenesis: 2, 1
- Respiration: 2, 1
- Benzoate degradation: 1, 1
- Urea cycle and metabolism of amino groups: 1, 1
- Vitamins and Cofactor Biosynthesis: 1, 1
- Alternate Carbon, Butanediol Metabolism: 1, 1
- Pyruvate Met: 1, 1
- Purine metabolism (De novo): 1, 1
- IMP Biosynthesis: 1, 2
- Amino Acid Metabolism: 1, 1
- Purine metabolism: 1, 0
- Urea cycle/amino group metabolism: 1, 1
- Alternate Carbon and Nitrogen source, Amines and Polyamines Metabolism: 1, 0
- Starch and sucrose metabolism: 1, 0
- Folate biosynthesis: 1, 1
- Tetrahydrobiopterin: 1, 0
- Fatty acid activation: 1, 1
- Iron uptake and metabolism: 1, 2
- Photosynthesis: 1, 1
- Glycine, serine and threonine metabolism: 1, 1
- One carbon pool by folate: 1, 0
- Putative Transporters: 1, 0
- Terpenoid backbone biosynthesis: 1, 1
- Citrate cycle (TCA cycle): 1, 1
- Fatty acid elongation: 1, 2
- Channel-type facilitator: 1, 2
- Fructose and mannose metabolism: 1, 2
- Nucleotide Metabolism: 1, 1
- Polyprenyl Metabolism: 1, 1
- Inositol phosphate metabolism: 1, 0
- Wood Ljungadhl Pathway: 1, 0
- Other: 1, 0
- Redox Metabolism: 1, 0
- Nitrite metabolism: 1, 1
- Arabinogalactan biosynthesis: 1, 0
- ORN transport: 1, 2
- TCA cycle: 1, 1
- Homogentisate Pathway: 1, 1
- Vitamin B6 metabolism: 1, 1
- Pyridoxine Metabolism: 1, 1
- Alternate Carbon source: 1, 0
- Carbon fixation: 1, 0
- Oxidoreduction of electron transfer metabolites: 1, 1
- SUCC transport: 1, 1
- Phosphate and sulfur: 1, 2
- Cofactor and Prosthetic Group Metabolism: 1, 4
- Tryptophan metabolism: 1, 1
- Aminosugar metabolism: 1, 1

Biomass reaction Biomass reaction: 0.000215957 10-Formyltetrahydrofolate + 0.497466 L-Alanine + 0.000215957 S-Adenosyl-L-methionine + 0.286451 L-Arginine + 0.233442 L-Asparagine + 0.233442 L-Aspartate + 52.4155 ATP + 0.00504062 Calcium + 0.00504062 Chloride + 0.000557809 Coenzyme A + 9.68419e-05 Co2+ + 0.129292 CTP + 0.000686609 Cu2+ + 0.0886878 L-Cysteine + 0.0253397 DATP + 0.0261638 DCTP + 0.0261638 DGTP + 0.0253397 DTTP + 0.000215957 Flavin adenine dinucleotide oxidized + 0.00650293 Fe2+ + 0.00756142 Fe3+ + 0.254849 L-Glutamine + 0.254849 L-Glutamate + 0.59329 Glycine + 0.208303 GTP + 47.0666 H2O + 0.0917461 L-Histidine + 0.281354 L-Isoleucine + 0.189029 Potassium + 0.436303 L-Leucine + 0.332324 L-Lysine + 0.148832 L-Methionine + 0.00840103 Magnesium + 0.000215957 5,10-Methylenetetrahydrofolate + 0.000669178 Mn2+ + 9.68419e-05 Menaquinol 8 + 0.00177318 Nicotinamide adenine dinucleotide + 0.000432883 Nicotinamide adenine dinucleotide phosphate + 0.179414 L-Phenylalanine + 0.214074 L-Proline + 0.000215957 Pyridoxal 5'-phosphate + 0.000215957 Riboflavin + 0.208977 L-Serine + 0.004201 Sulfate + 0.000215957 5,6,7,8-Tetrahydrofolate + 0.000215957 Thiamine diphosphate + 0.245675 L-Threonine + 0.0550478 L-Tryptophan + 0.133541 L-Tyrosine + 0.0968419 Undecaprenyl-diphospho-N-acetylmuramoyl-(N-acetylglucosamine)-L-ala-D-glu-meso-2,6-diaminopimeloyl-D-ala-D-ala + 0.139553 UTP + 0.409798 L-Valine + 0.000330231 Zinc => 52.2462 ADP + 52.2462 H+ + 52.242 Phosphate + 0.749462 Diphosphate